A KEGG organism pathway
Organism: Bacillus amyloliquefaciens CC178 (Prokaryotes > Bacteria > Bacilli > Bacillus)
Projected from a reference pathway through KEGG orthologs, so not all of it need apply to this organism.
Only part of this genome's gene assignments is listed here.

Interactions and regulation (reference wiring, genes placed by orthology)
Key: -> activation, -| inhibition, => induced expression, =| repressed expression, --- binding, -+- dissociation, ..> indirect effect, -/- lost interaction, ... state change.
U471_31400 [MMAB] -> Cob(II)alamin (binding/association)

Genes
U471_31400: cob(I)alamin adenosyltransferase [K00798; EC 2.5.1.17]

This pathway is Cobalamin transport and metabolism - Bacillus amyloliquefaciens CC178.
KEGG pathway bamc04980
Class: Organismal Systems > Digestive system
